One subsystem of SRR22360842_bin.8 (ParkinsonLab/Chicken_microbiome), a genome-scale metabolic model of an organism or community that the file does not name: 3 reactions and 3 genes.

1. O-acetyl-L-homoserine:methanethiol 3-amino-3-carboxypropyltransferase, EC 2.5.1.49
   MTTL + O-Acetyl-L-homoserine => H+ + L-Methionine + Acetate  (cytosol)
   Genes: k141_18529_303_1535 or k141_24565_654_1934

2. O-acetyl-L-homoserine:hydrogen sulfide S-(3-amino-3-carboxypropyl)transferase, EC 2.5.1.49
   O-Acetyl-L-homoserine + H2S => Acetate + Homocysteine  (cytosol)
   Genes: k141_18529_303_1535 or k141_24565_654_1934

3. O3-acetyl-L-serine:thiosulfate 2-amino-2-carboxyethyltransferase (reducing, L-cysteine-forming), EC 2.5.1.49
   O-Acetyl-L-serine + H2S2O3 + trdrd => H+ + Acetate + L-Cysteine + Sulfite + trdox  (cytosol)
   Genes: k141_18529_303_1535 or k141_24565_654_1934 or k141_56126_1_804

Genes: k141_18529_303_1535, k141_24565_654_1934, k141_56126_1_804

Subsystem: L-homocysteine biosynthesis